One subsystem of Lactobacillus rhamnosus DSM 14870 (Tjmoutinho/Lactobacillus), a genome-scale metabolic model of Lacticaseibacillus rhamnosus: 16 reactions and 18 genes.
The model file names no subsystems; reactions are grouped by the subsystem or pathway that their identifiers have in BiGG, VMH, KEGG or MetaCyc, so a group may be only a fragment of its pathway.

- L-ribulose-5-phosphate <=> D-Xylulose5-phosphate in the cytosol. L-ribulose-5-phosphate 4-epimerase (EC 5.1.3.4), encoded by 1380361_._3_._peg_._1496.
- ATP + D-Lyxulose <=> ADP + H+ + D-Xylulose5-phosphate in the cytosol. ATP:D-xylulose 5-phosphotransferase (EC 2.7.1.17), encoded by 1380361_._3_._peg_._1520 or 1380361_._3_._peg_._2251.
- ATP + D-Ribulose <=> ADP + H+ + D-Ribulose5-phosphate in the cytosol. ATP:D-ribulose 5-phosphotransferase (EC 2.7.1.16, 2.7.1.47), encoded by 1380361_._3_._peg_._2166.
- Xylose <=> D-Lyxulose in the cytosol. D-xylose aldose-ketose-isomerase (EC 5.3.1.5), encoded by 1380361_._3_._peg_._2853.
- UTP + Glucose-1-phosphate <=> PPi + UDP-glucose in the cytosol. UTP:alpha-D-glucose-1-phosphate uridylyltransferase (EC 2.7.7.9), encoded by 1380361_._3_._peg_._2823.
- ATP + 3-Dehydro-L-gulonate <=> ADP + H+ + 3-keto-L-gulonate-6-phosphate in the cytosol. ATP:3-dehydro-L-gulonate 6-phosphotransferase (EC 2.7.1.53), encoded by 1380361_._3_._peg_._2200.
- D-Galacturonate <=> D-Tagaturonate in the cytosol. D-Galacturonate aldose-ketose-isomerase (EC 5.3.1.12), encoded by 1380361_._3_._peg_._1771 or 1380361_._3_._peg_._1772.
- ATP + L-Lyxulose <=> ADP + H+ + L-Xylulose 1-phosphate in the cytosol. ATP:L-xylulose 1-phosphotransferase (EC 2.7.1.5), encoded by (1380361_._3_._peg_._1454 or 1380361_._3_._peg_._1459) or 1380361_._3_._peg_._2200.
- L-Xylulose 1-phosphate <=> Glycerone-phosphate + Glycolaldehyde in the cytosol. L-xylulose 1-phosphate glycolaldehyde-lyase (glycerone-phosphate-forming) (EC 4.1.2.19), encoded by 1380361_._3_._peg_._2006.
- L-ribulose-5-phosphate <=> L-Xylulose 5-phosphate in the cytosol. L-ribulose-5-phosphate 3-epimerase (EC 5.-.-.-, 5.1.3.1, 5.1.3.22), encoded by 1380361_._3_._peg_._2416 or 1380361_._3_._peg_._575.
- ATP + L-Lyxulose <=> ADP + H+ + L-Xylulose 5-phosphate in the cytosol. ATP:L-xylulose 5-phosphotransferase (EC 2.7.1.53), encoded by 1380361_._3_._peg_._2200.
- NAD + D-Mannonate <=> NADH + H+ + D-Fructuronate in the cytosol. D-Mannonate:NAD+ 5-oxidoreductase (EC 1.1.1.57), encoded by 1380361_._3_._peg_._1774.
- Glucuronate <=> D-Fructuronate in the cytosol. D-glucuronate aldose-ketose-isomerase (EC 5.3.1.12), encoded by 1380361_._3_._peg_._1771 or 1380361_._3_._peg_._1772.
- NADP + L-Lyxitol <=> NADPH + H+ + L-Arabinose in the cytosol. L-Arabitol:NADP+ 1-oxidoreductase (EC 1.1.1.21), encoded by 1380361_._3_._peg_._2060.
- L-Arabinose <=> L-Ribulose in the cytosol. L-Arabinose aldose-ketose-isomerase (EC 5.3.1.4), encoded by 1380361_._3_._peg_._2128.
- D-Mannonate => H2O + 2-keto-3-deoxygluconate in the cytosol. D-mannonate hydro-lyase (EC 4.2.1.8), encoded by 1380361_._3_._peg_._1773.

Subsystem: Pentose and glucuronate interconversions